Miscellaneous in Homo sapiens
Subsystem of blankName (saracardoso/Metabolic_Models), a genome-scale metabolic model of Homo sapiens. It holds 53 reactions and 68 genes.

1. MAR05407, EC 4.2.1.1
   CO2 + H2O → carbonate  (extracellular)
   Genes: CA12 or CA2 or CA9 or CA14 or CA6 or CA1 or NAE1 or CA3 or CA4 or CA7 or CA5B or CA5A or CA8 or CA13
   Evidence: PMID 10938543, 11493685, 12713833, 12747791, 14640555, 17259996, 17504134, 17826101, 7011879, 7672338 Closed in the default model.

2. MAR05409
   carbonate → H+ + HCO3-  (extracellular) Closed in the default model.

3. MAR03955, EC 4.2.1.1
   CO2 + H2O → H+ + HCO3-  (cytosol)
   Genes: CA12 or CA2 or CA9 or CA14 or CA6 or CA1 or NAE1 or CA3 or CA4 or CA7 or CA5B or CA5A or CA8 or CA13 Closed in the default model.

4. MAR08749
   H+ + HCO3- → carbonate  (cytosol) Closed in the default model.

5. MAR03984, EC 1.11.1.6
   2 H2O2 → 2 H2O + O2  (peroxisome)
   Genes: CAT or ABTB2
   Evidence: PMID 12054464, 1657986

6. MAR04201, EC 1.11.1.6, 1.11.1.7
   H2O2 + methanol → formaldehyde + 2 H2O  (cytosol)
   Genes: PRDX6 or EPX or CAT or PXDN or PXDNL or LPO
   Evidence: PMID 12054464 Closed in the default model.

7. MAR04202, EC 1.1.1.244
   methanol + NAD+ → formaldehyde + H+ + NADH  (cytosol)
   Genes: ADHFE1 or ADH6 or PTGR3 or ADH1A or ADH7 or ADH1B or ADH5 or ADH4 or ADH1C Closed in the default model.

8. MAR05127
   NH4+ → H+ + NH3  (cytosol) Closed in the default model.

9. MAR05128
   NH4+ → H+ + NH3  (extracellular) Closed in the default model.

10. MAR05363, EC 3.6.1.25
   H2O + triphosphate → H+ + Pi + PPi  (cytosol)
   Evidence: PMID 11278456

11. MAR05406, EC 4.2.1.1
   CO2 + H2O → carbonate  (cytosol)
   Genes: CA12 or CA2 or CA9 or CA14 or CA6 or CA1 or NAE1 or CA3 or CA4 or CA7 or CA5B or CA5A or CA8 or CA13
   Evidence: PMID 10938543, 11493685, 12713833, 12747791, 14640555, 17259996, 17504134, 17826101, 7011879, 7672338 Closed in the default model.

12. MAR07794
   H2O + PPi → H+ + 2 Pi  (nucleus)
   Genes: LHPP or PPA2 or PRUNE1 or PPA1 Closed in the default model.

13. MAR08617
   H2O + triphosphate → H+ + Pi + PPi  (mitochondria)

14. MAR08750
   H+ + HCO3- → carbonate  (mitochondria) Closed in the default model.

15. MAR08751, EC 4.2.1.1
   CO2 + H2O → carbonate  (mitochondria)
   Genes: CA5B or CA5A Closed in the default model.

16. MAR08752, EC 1.11.1.7, 1.11.1.8, 1.11.2.2
   H2O2 + methanol → formaldehyde + 2 H2O  (lysosome)
   Genes: MPO or TPO or PRDX6 or EPX or LPO Closed in the default model.

17. Thioredoxin (Ubiquinone 10) Reductase (NADPH) (MAR01801), EC 1.8.1.9
   H+ + NADPH + ubiquinone → NADP+ + ubiquinol  (cytosol)
   Genes: TXNRD1
   Evidence: PMID 12435734, 8577704, 8999974

18. Thioredoxin (Ubiquinone 10) Reductase (NADH) (MAR01808), EC 1.8.1.9
   H+ + NADH + ubiquinone → NAD+ + ubiquinol  (cytosol)
   Genes: TXNRD1
   Evidence: PMID 12435734, 8577704, 8999974

19. Steroyl Coenzyme A, Hydrogen-Donor:Oxygen Oxidoreductase Polyunsaturated Fatty Acid Biosynthesis (MAR02126), EC 1.14.19.1
   2 ferrocytochrome B5 + 2 H+ + O2 + palmitoyl-CoA → 2 ferricytochrome B5 + 2 H2O + palmitoleoyl-CoA  (cytosol)
   Genes: SCD or SCD5
   Evidence: PMID 15907797, 17530838, 18286258 Closed in the default model.

20. Steroyl Coenzyme A, Hydrogen-Donor:Oxygen Oxidoreductase Polyunsaturated Fatty Acid Biosynthesis (MAR02128), EC 1.14.19.1
   2 ferrocytochrome B5 + 2 H+ + O2 + stearoyl-CoA → 2 ferricytochrome B5 + 2 H2O + oleoyl-CoA  (cytosol)
   Genes: SCD or SCD5
   Evidence: PMID 15907797, 17530838, 18286258 Closed in the default model.

21. 2-Amino-4-Hydroxy-6- (Erythro-1, 2, 3-Trihydroxypropyl) Dihydropteridine Triphosphate Phosphohydrolase (Alkaline Optimum) (MAR02186), EC 3.1.3.1
   3 H2O + 6-[(1S,2R)-1,2-dihydroxy-3-triphosphooxypropyl]-7,8-dihydropterin → dihydroneopterin + 2 H+ + 3 Pi  (extracellular)
   Genes: ALPL
   Evidence: PMID 1730777 Closed in the default model.

22. 3, 4-Dihydroxymandelaldehyde:NAD+ Oxidoreductase Tyrosine Metabolism (MAR02188), EC 1.2.1.5
   H2O + NAD+ + 3,4-dihydroxymandelaldehyde → 2 H+ + NADH + 3,4-dihydroxymandelate  (mitochondria)
   Genes: ALDH3B1 or ALDH3A1 or ALDH3B2 or ALDH1A3
   Evidence: PMID 10424772, 11958479, 3466164 Closed in the default model.

23. 3, 4-Dihydroxymandelaldehyde:NADP+ Oxidoreductase Tyrosine Metabolism (MAR02189), EC 1.2.1.5
   H2O + NADP+ + 3,4-dihydroxymandelaldehyde → 2 H+ + NADPH + 3,4-dihydroxymandelate  (mitochondria)
   Genes: ALDH3B1 or ALDH3A1 or ALDH3B2 or ALDH1A3
   Evidence: PMID 11790142, 12604221 Closed in the default model.

24. 3-Methoxy-4-Hydroxyphenylacetaldehyde:NAD+ Oxidoreductase Tyrosine Metabolism (MAR02192), EC 1.2.1.5
   H2O + NAD+ + 3-methoxy-4-hydroxyphenylacetaldehyde → 2 H+ + NADH + homovanillate  (mitochondria)
   Genes: ALDH3B1 or ALDH3A1 or ALDH3B2 or ALDH1A3
   Evidence: PMID 17379813, 18621017 Closed in the default model.

25. 3-Methoxy-4-Hydroxyphenylacetaldehyde:NADP+ Oxidoreductase Tyrosine Metabolism (MAR02195), EC 1.2.1.5
   H2O + NADP+ + 3-methoxy-4-hydroxyphenylacetaldehyde → 2 H+ + NADPH + homovanillate  (mitochondria)
   Genes: ALDH3B1 or ALDH3A1 or ALDH3B2 or ALDH1A3
   Evidence: PMID 1898068 Closed in the default model.

26. 3-Methoxy-4-Hydroxyphenylglycolaldehyde:NAD+ Oxidoreductase Tyrosine Metabolism (MAR02196), EC 1.2.1.5
   H2O + NAD+ + 3-methoxy-4-hydroxyphenylglycolaldehyde → 2 H+ + NADH + vanillylmandelate  (mitochondria)
   Genes: ALDH3B1 or ALDH3A1 or ALDH3B2 or ALDH1A3
   Evidence: PMID 17379813, 18621017 Closed in the default model.

27. 3-Methoxy-4-Hydroxyphenylglycolaldehyde:NADP+ Oxidoreductase Tyrosine Metabolism (MAR02197), EC 1.2.1.5
   H2O + NADP+ + 3-methoxy-4-hydroxyphenylglycolaldehyde → 2 H+ + NADPH + vanillylmandelate  (mitochondria)
   Genes: ALDH3B1 or ALDH3A1 or ALDH3B2 or ALDH1A3
   Evidence: PMID 17379813, 18621017 Closed in the default model.

28. Uroporphyrinogen I Carboxy-Lyase (MAR02198), EC 4.1.1.37
   4 H+ + uroporphyrinogen I ⇌ 4 CO2 + coproporphyrinogen I  (extracellular)
   Genes: UROD
   Evidence: PMID 17360334

29. Sterol O-Acyltransferase (MAR02306), EC 2.3.1.26
   cholesterol + (2E)-hexadecenoyl-CoA → cholesterol-ester-palmn + CoA  (endoplasmic reticulum)
   Genes: SOAT1 or SOAT2
   Evidence: PMID 2760547, 7822296, 9242919

30. Glycerol-3-Phosphate 1-O-Acyltransferase (MAR02308), EC 2.3.1.15
   sn-glycerol-3-phosphate + (2E)-hexadecenoyl-CoA → 1-acylglycerol-3P-palmn + CoA  (cytosol)
   Genes: GPAT3 or GPAT4
   Evidence: PMID 12573444, 17170135, 17389595

31. D-Galactosyl-N-Acetyl-D-Galactosaminyl- (N-Acetylneuraminyl)-D- Galactosyl-D-Glucosylceramide Galactohydrolase (MAR02341), EC 3.2.1.23
   H2O + GM1 → galactose + GM2  (extracellular)
   Genes: GLB1
   Evidence: PMID 12133002, 4475632, 5810070

32. Acyl-CoA Oxidase (MAR02366), EC 1.3.3.6
   butyryl-CoA + ubiquinone → crotonyl-CoA + ubiquinol  (mitochondria)
   Genes: ACOX3 or ACOX1
   Evidence: PMID 17603022, 1774065, 3597357, 6240978, 7876265 Closed in the default model.

33. Long-Chain-Acyl Coenzyme A Dehydrogenase (MAR02375), EC 2.3.1.86
   gamma-linolenoyl-CoA + 4 H+ + 2 malonyl-CoA + 2 NADPH + 2 O2 → 4 CO2 + 2 CoA + dihomo-gamma-linolenoyl-CoA + 2 H2O + 2 NADP+  (endoplasmic reticulum) Closed in the default model.

34. Dihydrolipoyl Dehydrogenase (MAR02529), EC 1.8.1.4
   H+ + H2O2 + thiocyanate ⇌ H2O + hypothiocyanite  (extracellular)
   Genes: LPO
   Evidence: PMID 11013238, 9665099

35. RE0936E (MAR02639)
   H2O + beta-casomorphin → isoleucine + beta-casomorphin (1-6)  (extracellular)
   Genes: ACE2
   Evidence: PMID 10969042, 11815627 Closed in the default model.

36. RE0937E (MAR02641), EC 3.1.6.2
   H2O + neocasomorphin → isoleucine + neocasomorphin (1-5)  (extracellular)
   Genes: ACE2
   Evidence: PMID 10969042, 11815627 Closed in the default model.

37. RE0938E (MAR02643)
   H2O + apelin-13 → phenylalanine + apelin-(1-12)  (extracellular)
   Genes: ACE2
   Evidence: PMID 10969042, 11384769, 11815627 Closed in the default model.

38. Peroxidase (MAR02647), EC 1.11.1.7
   3 H2O2 + 2 Cyanosulfurous Acid Anion → 6 H+ + 2 H2O + 2 sulfite + 2 Cyanate  (extracellular)
   Genes: LPO
   Evidence: PMID 11013238

39. 2',3'-Cyclic-Nucleotide 3'-Phosphodiesterase (MAR02958), EC 3.1.4.37
   H2O + 2,3-cyclic-UMP ⇌ H+ + 3-UMP  (extracellular)
   Genes: CNP
   Evidence: PMID 12225906

40. Chymase (MAR03042), EC 3.4.21.39
   2 H2O + kinetensin → leucine + phenylalanine + kinetensin 1-7  (extracellular)
   Genes: CMA1
   Evidence: PMID 1800960 Closed in the default model.

41. Carboxypeptidase A (MAR03043), EC 3.4.17.1
   H2O + kinetensin → leucine + kinetensin 1-8  (extracellular)
   Genes: CPA1 or CPA2 or CPA5 or CPA6
   Evidence: PMID 1800960 Closed in the default model.

42. Carboxypeptidase A (MAR03045), EC 3.4.17.1
   H2O + neuromedin N → leucine + neuromedin N(1-4)  (extracellular)
   Genes: CPA1 or CPA2 or CPA5 or CPA6
   Evidence: PMID 1309362 Closed in the default model.

43. Peptidyl-Dipeptidase A (MAR03127), EC 3.4.15.1
   H2O + N-acetyl-seryl-aspartyl-lysyl-proline → N-acetyl-seryl-aspartate + lysyl-proline  (extracellular)
   Genes: ACE2 or ACE
   Evidence: PMID 11244003 Closed in the default model.

44. Peroxidase (MAR03140), EC 1.11.1.7
   chloride + H+ + H2O2 ⇌ H2O + hypochlorite  (extracellular)
   Genes: LPO
   Evidence: PMID 10753880

45. Peroxidase (MAR03147), EC 1.11.1.7
   H+ + nitrite + hypochlorite ⇌ H2O + nitryl-chloride  (extracellular)
   Genes: LPO
   Evidence: PMID 9450756

46. Beta-Glucuronidase (MAR03162), EC 3.2.1.31
   H2O + gamma-CEHC-glucuronide ⇌ H+ + glucuronate + gamma-carboxyethyl-hydroxychroman  (extracellular)
   Genes: KL
   Evidence: PMID 10191290

47. Beta-Glucuronidase (MAR03826), EC 3.2.1.31
   H2O + alpha-CEHC-glucuronide → H+ + glucuronate + 3-carboxy-alpha-chromanol  (extracellular)
   Genes: KL
   Evidence: PMID 10191290, 10690708, 11087858, 11818531 Closed in the default model.

48. P-Cresol Sulfate Formation from P-Cresol (MAR10460)
   PAPS + P-Cresol → PAP + P-Cresol Sulfate  (cytosol)
   Genes: SULT1A1
   Evidence: PMID 19667173, 22306194 Closed in the default model.

49. Oxaloacetate Decarboxylase (MAR11430)
   H+ + OAA → CO2 + pyruvate  (cytosol) Closed in the default model.

50. Transport of De-Fuc Form of Pa6, Lysosomal (MAR12126)
   de-Fuc form of PA6 (wo peptide linkage) [cytosol] → de-Fuc form of PA6 (wo peptide linkage) [lysosome] Closed in the default model.

51. 2-Deoxyuridine 5-Diphosphate:Oxidized-Thioredoxin 2-Oxidoreductase (MAR02352), EC 1.17.4.1
   dADP + H2O + oxidized thioredoxin → ADP + thioredoxin  (mitochondria)
   Genes: (RRM2B and TXN2 and RRM1 and RRM2) or (RRM2B and TXN and RRM1 and RRM2)
   Evidence: PMID 5553404, 5671058

52. NADPH:Oxidized-Thioredoxin Oxidoreductase (MAR02358), EC 1.8.1.9
   NADP+ + thioredoxin → H+ + NADPH + oxidized thioredoxin  (mitochondria)
   Genes: TXNRD2 or TXNRD1
   Evidence: PMID 5553404, 5671058

53. 2-Deoxyuridine 5-Diphosphate:Oxidized-Thioredoxin 2-Oxidoreductase (MAR02357), EC 1.17.4.1
   dGDP + H2O + oxidized thioredoxin → GDP + thioredoxin  (mitochondria)
   Genes: (RRM2B and TXN2 and RRM1 and RRM2) or (RRM2B and TXN and RRM1 and RRM2)
   Evidence: PMID 5553404, 5671058

Genes: CA12, CA2, CA9, CA14, CA6, CA1, NAE1, CA3, CA4, CA7, CA5B, CA5A, CA8, CA13, CAT, ABTB2, PRDX6, EPX, PXDN, PXDNL, LPO, ADHFE1, ADH6, PTGR3, ADH1A, ADH7, ADH1B, ADH5, ADH4, ADH1C, LHPP, PPA2, PRUNE1, PPA1, MPO, TPO, TXNRD1, SCD, SCD5, ALPL, ALDH3B1, ALDH3A1, ALDH3B2, ALDH1A3, UROD, SOAT1, SOAT2, GPAT3, GPAT4, GLB1, RRM2B, TXN2, RRM1, RRM2, TXN, TXNRD2, ACOX3, ACOX1, ACE2, CNP, CMA1, CPA1, CPA2, CPA5, CPA6, ACE, KL, SULT1A1